bin_38 (msysbio/microbetag): Synthesis and degradation of ketone bodies
Organism: an organism or community that the file does not name
3 reactions and 4 genes.
The model file names no subsystems; reactions are grouped by the subsystem or pathway that their identifiers have in BiGG, VMH, KEGG or MetaCyc, so a group may be only a fragment of its pathway.

reaction | equation | compartment | EC | gene rule | PMID
rxn00992_c0: (R)-3-Hydroxybutanoate:NAD+ oxidoreductase | NAD + (R)-3-Hydroxybutanoate <=> NADH + H+ + Acetoacetate | cytosol | 1.1.1.30 | bin_38.peg.722 | -
rxn00290_c0: succinyl-CoA:acetoacetate CoA-transferase | Succinyl-CoA + Acetoacetate <=> Succinate + Acetoacetyl-CoA | cytosol | 2.8.3.5 | bin_38.peg.2382 or bin_38.peg.2381 | -
rxn00991_c0: (S)-3-hydroxy-3-methylglutaryl-CoA acetoacetate-lyase (acetyl-CoA-forming) | HMG-CoA <=> Acetyl-CoA + Acetoacetate | cytosol | 4.1.3.4 | bin_38.peg.2187 | -

Genes: bin_38.peg.2382, bin_38.peg.2381, bin_38.peg.722, bin_38.peg.2187